One subsystem of KBase model GCF_000484535.1, a genome-scale metabolic model of Gloeobacter kilaueensis JS1: 6 reactions and 3 genes.
The model file names no subsystems; reactions are grouped by the subsystem or pathway that their identifiers have in BiGG, VMH, KEGG or MetaCyc, so a group may be only a fragment of its pathway.

- LL-2,6-Diaminopimelate ⇌ meso-2,6-Diaminopimelate in the cytosol. LL-2,6-Diaminoheptanedioate 2-epimerase (EC 5.1.1.7), encoded by GKIL_RS06805. KEGG R02735.
- ATP + meso-2,6-Diaminopimelate + UDP-N-acetylmuramoyl-L-alanyl-D-glutamate → ADP + Phosphate + H+ + UDP-N-acetylmuramoyl-L-alanyl-D-gamma-glutamyl-meso-2-6-diaminopimelate in the cytosol. UDP-N-acetylmuramoyl-L-alanyl-D-glutamate:(L)-meso-2,6-diaminoheptanedioate gamma-ligase (ADP-forming) (EC 6.3.2.13), encoded by GKIL_RS06910. KEGG R02788.
- ATP + Ala-Ala + UDP-N-acetylmuramoyl-L-alanyl-D-gamma-glutamyl-meso-2-6-diaminopimelate → ADP + Phosphate + H+ + UDP-N-acetylmuramoyl-L-alanyl-D-glutamyl-6-carboxy-L-lysyl-D-alanyl- D-alanine in the cytosol. UDP-N-acetylmuramoyl-L-alanyl-D-glutamyl-meso-2,6-diaminoheptanedioate:D-alanyl-D-alanine ligase(ADP-forming) (EC 6.3.2.10, 6.3.2.15), no gene assigned. KEGG R04617.
- H+ + meso-2,6-Diaminopimelate → CO2 + L-Lysine in the cytosol. meso-2,6-diaminoheptanedioate carboxy-lyase (L-lysine-forming) (EC 4.1.1.20), encoded by GKIL_RS17600. KEGG R00451.
- L-2-Amino-6-oxopimelate → H2O + H+ + tetrahydrodipicolinate in the cytosol. rxn03012 (EC 3.5.99.-), no gene assigned. KEGG R04336.
- NADPH + H+ + Dihydrodipicolinate → NADP + tetrahydrodipicolinate in the cytosol. 2,3,4,5-Tetrahydrodipicolinate:NADP+ oxidoreductase (EC 1.3.1.26), no gene assigned. KEGG R04199.

Subsystem: Lysine biosynthesis